Biotin metabolism in Corynebacterium argentoratense DSM 44202
Subsystem of 1348662.3 (emmamglass/ProbioticsAndWomensHealth), a genome-scale metabolic model of Corynebacterium argentoratense DSM 44202. It holds 5 reactions and 6 genes.
The model file names no subsystems; reactions are grouped by the subsystem or pathway that their identifiers have in BiGG, VMH, KEGG or MetaCyc, so a group may be only a fragment of its pathway.
The model names genes by KEGG entries, such as dga:DEGR_01000. These are probably homologs, not this organism's own genes.

- BIOT + ATP → Biotinyl-5-AMP + PPi in the cytosol. Biotin:CoA ligase (AMP-forming) (EC 6.2.1.11, 6.3.4.10, 6.3.4.11), encoded by dga:DEGR_01000 or caz:CARG_01715.
- Apo-[carboxylase] + Biotinyl-5-AMP ⇌ Holo-[carboxylase] + AMP + 2 H+ in the cytosol. Biotinyl-5'-AMP:apo-[carboxylase] ligase (AMP-forming) (EC 6.3.4.10, 6.3.4.11, 6.3.4.15), encoded by dga:DEGR_01000 or caz:CARG_01715.
- Pimeloyl-CoA + L-Alanine + H+ ⇌ 8-Amino-7-oxononanoate + CoA + CO2 in the cytosol. 6-Carboxyhexanoyl-Coa:L-Alanine C-Carboxyhexanoyltransferase (Decarboxylating) (EC 2.3.1.47), encoded by caz:CARG_06555.
- 8-Amino-7-oxononanoate + S-Adenosyl-L-methionine ⇌ 7-8-Diaminononanoate + S-Adenosyl-4-methylthio-2-oxobutanoate in the cytosol. 7,8-diaminonanoate transaminase (EC 2.6.1.62), encoded by caz:CARG_04520.
- ATP + CO2 + 7-8-Diaminononanoate → Dethiobiotin + ADP + Phosphate + 3 H+ in the cytosol. 7,8-Diaminononanoate:carbon-dioxide cyclo-ligase (EC 6.3.3.3), encoded by sgl:SG1466 or caz:CARG_04525.

Genes: dga:DEGR_01000, caz:CARG_01715, caz:CARG_04520, caz:CARG_06555, sgl:SG1466, caz:CARG_04525